AGORA2 Staphylococcus aureus M1093: Propanoate metabolism
Organism: Staphylococcus aureus M1093
4 reactions and 6 genes.

1. Acetoacetyl Coenzyme A:Acetate Coa-Transferase (AACOAT), EC 6.2.1.16
   Acetoacetate + ATP + CoA => Acetoacetyl-CoA + AMP + Diphosphate  (cytosol)
   Genes: (U5O_RS16725 or U5O_RS16455 or U5O_RS05400) and unknown gene

2. Acetate Coenzyme A Ligase (ADP-Forming) (ACCOAL), EC 6.2.1.13
   ATP + CoA + Propionate => ADP + phosphate + Propanoyl-CoA  (cytosol)
   Genes: unknown gene and U5O_RS11030

3. Phosphate acetyltransferase (PTA2), EC 2.3.1.8
   phosphate + Propanoyl-CoA => CoA + Propanoyl phosphate  (cytosol)
   Genes: U5O_RS05465

4. 2-Oxobutanoate formate lyase (OBTFL), EC 2.3.1.54
   2-Oxobutanoate + CoA => Formate + Propanoyl-CoA  (cytosol)
   Genes: U5O_RS16685

Genes: U5O_RS16725, U5O_RS16455, U5O_RS05400, U5O_RS11030, U5O_RS16685, U5O_RS05465